TYR-DEG-4HPAC in [Clostridium] innocuum
Subsystem of I46 (AGStecher/OMM12-Resource), a genome-scale metabolic model of [Clostridium] innocuum. It holds 18 reactions and 1 gene.

reaction | equation | compartment | EC | gene rule | PMID
rxn01564_c0: Tryptamine:oxygen oxidoreductase(deaminating)(flavin-containing) | H2O + O2 + Tryptamine -> H2O2 + NH3 + Indoleacetaldehyde | cytosol | 1.4.3.4, 1.4.3.9 | QQR24842_1 | -
rxn01715_c0: Tyramine:oxygen oxidoreductase(deaminating)(flavin-containing) | H2O + O2 + Tyramine -> H2O2 + NH3 + 4-Hydroxyphenylacetaldehyde | cytosol | 1.4.3.4, 1.4.3.9 | QQR24842_1 | -
rxn01833_c0: Aminoacetone:oxygen oxidoreductase(deaminating)(flavin-containing) | H2O + O2 + Aminoacetone -> H2O2 + NH3 + 2-Oxopropanal | cytosol | 1.4.3.4, 1.4.3.9 | QQR24842_1 | -
rxn01836_c0: 4-[(1R)-2-Amino-1-hydroxyethyl]-1,2-benzenediol:oxygen oxidoreductase(deaminating)(flavin-containing) | H2O + O2 + Arterenol -> H2O2 + NH3 + 3,4-Dihydroxymandelaldehyde | cytosol | 1.4.3.4, 1.4.3.9 | QQR24842_1 | -
rxn01903_c0: Phenethylamine:oxygen oxidoreductase (deaminating) | H2O + O2 + Phenethylamine -> H2O2 + NH3 + alpha-Tolualdehyde | cytosol | 1.4.3.4, 1.4.3.9 | QQR24842_1 | -
rxn02081_c0: 5-Hydroxytryptamine:oxygen oxidoreductase(deaminating)(flavin-containing) | H2O + O2 + Serotonin -> H2O2 + NH3 + 5-Hydroxyindoleacetaldehyde | cytosol | 1.4.3.4, 1.4.3.9 | QQR24842_1 | -
rxn02087_c0: 4-[(1R)-1-Hydroxy-2-(methylamino)ethyl]-1,2-benzenediol:oxygen oxidoreductase(deaminating)(flavin-containing) | H2O + O2 + L-Adrenaline -> H2O2 + 3,4-Dihydroxymandelaldehyde + Methanamine | cytosol | 1.4.3.4, 1.4.3.9 | QQR24842_1 | -
rxn02826_c0: N-Acetylputrescine:oxygen oxidoreductase(deaminating)(flavin-containing) | H2O + O2 + N-Acetylputrescine -> H2O2 + NH3 + N4-Acetylaminobutanal | cytosol | 1.4.3.4, 1.4.3.9 | QQR24842_1 | -
rxn02993_c0: 4-(2-Aminoethyl)-1,2-benzenediol:oxygen oxidoreductase(deaminating)(flavin-containing) | H2O + O2 + Dopamine -> H2O2 + NH3 + Protocatechuatealdehyde | cytosol | 1.4.3.4, 1.4.3.9 | QQR24842_1 | -
rxn03195_c0: N-Methylhistamine:oxygen oxidoreductase (deaminating) (copper-containing) | H2O + O2 + 3-Methylhistamine -> H2O2 + NH3 + Methylimidazoleacetaldehyde | cytosol | 1.4.3.4, 1.4.3.9 | QQR24842_1 | -
rxn03342_c0: 3-Methoxytyramine:oxygen oxidoreductase (deaminating) (copper-containing) | H2O + O2 + 3-Methoxytyramine -> H2O2 + NH3 + 3-Methoxy-4-hydroxyphenylacetaldehyde | cytosol | 1.4.3.4, 1.4.3.9 | QQR24842_1 | -
rxn03345_c0: L-Normetanephrine:oxygen oxidoreductase (deaminating) (copper-containing) | H2O + O2 + L-Normetanephrine -> H2O2 + NH3 + 3-Methoxy-4-hydroxyphenylglycolaldehyde | cytosol | 1.4.3.4, 1.4.3.9 | QQR24842_1 | -
rxn03346_c0: L-Metanephrine:oxygen oxidoreductase (deaminating) (flavin-containing) | H2O + O2 + L-Metanephrine -> H2O2 + Methanamine + 3-Methoxy-4-hydroxyphenylglycolaldehyde | cytosol | 1.4.3.4, 1.4.3.9 | QQR24842_1 | -
rxn03358_c0: 3-Hydroxykynurenamine:oxygen oxidoreductase(deaminating)(flavin-containing) | O2 + 3-Hydroxykynurenamine -> H2O2 + NH3 + Quinoline-4,8-diol | cytosol | 1.4.3.4, 1.4.3.9 | QQR24842_1 | -
rxn03359_c0: 5-Hydroxykynurenamine:oxygen oxidoreductase(deaminating)(flavin-containing) | O2 + 5-Hydroxykynurenamine -> H2O2 + NH3 + Quinoline-4,6-diol | cytosol | 1.4.3.4, 1.4.3.9 | QQR24842_1 | -
rxn11875_c0: didemethylcitalopram:oxygen oxidoreductase(deaminating)(flavin-containing) | H2O + O2 + Didemethylcitalopram -> H2O2 + NH3 + Citalopram aldehyde | cytosol | 1.4.3.4, 1.4.3.9 | QQR24842_1 | -
rxn12038_c0: Citalopram:oxygen oxidoreductase(deaminating)(flavin-containing) | H2O + O2 + Citalopram -> H2O2 + Citalopram aldehyde + (CH3)2NH | cytosol | 1.4.3.4, 1.4.3.9 | QQR24842_1 | -
rxn12039_c0: Demethylcitalopram:oxygen oxidoreductase(deaminating)(flavin-containing) | H2O + O2 + Demethylcitalopram -> H2O2 + Methanamine + Citalopram aldehyde | cytosol | 1.4.3.4, 1.4.3.9 | QQR24842_1 | -